Organism: Bacteroides massiliensis
Category: Metabolite Pathway / Metabolic
Propagated by homology from SMP0000854

Description
Beta-D-glucuronosides, D-glucuronate and D-fructuronate can be used as a source of carbon for E.coli. They are imported into E.coli's periplasmic space by membrane-associated protein (UidC/gusC), and are further imported into cytoplasm by hydrogen symporter. Beta-glucuronides undergoes hydrolysis by beta-D-glucuronidase to form D-glucuronate. D-glucuronate is isomerized by D-glucuronate isomerase to form D-fructuronate. D-fructuronate is further reduced to D-mannonate by D-mannonate oxidoreductase. D-mannonate dehydratase dehydrated to yield 2-dehydro-3-deoxy-D-gluconate. At this point, a common enzyme, 2-keto-3-deoxygluconokinase, phosphorylates 2-dehydro-3-deoxy-D-gluconate to yield 2-dehydro-3-deoxy-D-gluconate-6-phosphate. This product is then process by KHG/KDPG aldolase which in turn produces D-Glyceraldehyde 3-phosphate and Pyruvic Acid which then go into their respective sub pathways: glycolysis and pyruvate dehydrogenase. The pathway can also start from 3 other points: a hydrogen ion symporter (gluconate/fructuronate transporter GntP) of D-fructuronate, a hydrogen ion symporter (Hexuronate transporter) of aldehydo-D-galacturonate that spontaneously turns into D-tagaturonate. This compound can also be obtained by the reaction of aldehydo-L-galactonate with a NAD dependent l-galactonate oxidoreductase resulting in the release of NADH, hydrogen ion. Tagaturonate then undergoes an NADH-dependent reduction to D-altronate through an altronate oxidoreductase. D-altronate undergoes dehydration to yield 2-dehydro-3-deoxy-D-gluconate, the third and last point where the reaction can start from a hydrogen symporter of a 2-dehydro-3-deoy-D-gluconate.

Pathway: Hexuronide and Hexuronate Degradation (SMP0447828, PW464692)